Path2Models BMID000000140772: Tetracycline biosynthesis
Organism: Salmonella newport (strain SL254)
1 reaction and 4 genes.
The model assigns no subsystems; reactions are grouped by the KEGG pathway of their KEGG reaction, so a group may be only a fragment of its pathway. Arrows are two-way because the pipeline did not curate directions.

reaction | equation | compartment | EC | gene rule | PMID
Acetyl-CoA:carbon-dioxide ligase (ADP-forming) | H(+) + malonyl-CoA(5-) + ADP + phosphate <=> acetyl-CoA(4-) + ATP + bicarbonate | intracellular | 6.4.1.2 | SNSL254_A0254 or SNSL254_A2554 or SNSL254_A3642 or SNSL254_A3643 | -

Genes: SNSL254_A0254, SNSL254_A2554, SNSL254_A3642, SNSL254_A3643